Gut microbiome atlas model msp_0344: Starch and sucrose metabolism
Organism: [Anaerotruncus] sp. CAG:390 (metagenomic species pangenome msp_0344)
15 reactions.
The model file names no subsystems; reactions are grouped by the subsystem or pathway that their identifiers have in BiGG, VMH, KEGG or MetaCyc, so a group may be only a fragment of its pathway.

- H2O + CELB → 2 beta-D-Glucose in the cytosol. beta-D-Glucoside glucohydrolase (EC 3.2.1.21), no gene assigned.
- H2O + CELB → 2 D-Glucose in the cytosol. 1,4-beta-D-Glucan glucohydrolase (EC 3.2.1.74, 3.2.1.21), no gene assigned.
- Maltose + Amylotriose ⇌ D-Glucose + Maltotetraose in the cytosol. Amylomaltase (maltotriose) (EC 2.4.1.25), no gene assigned.
- Maltose + Maltotetraose ⇌ D-Glucose + Maltopentaose in the cytosol. Amylomaltase (maltotetraose) (EC 2.4.1.25), no gene assigned.
- Maltose + Maltopentaose ⇌ D-Glucose + Maltohexaose in the cytosol. Amylomaltase (maltopentaose) (EC 2.4.1.25), no gene assigned.
- beta-D-Glucose 1-phosphate ⇌ beta-D-Glucose 6-phosphate in the cytosol. beta-D-Glucose 1-phosphate 1,6-phosphomutase (EC 5.4.2.6), no gene assigned.
- H+ + Sucrose + Protein N-pros-phosphohistidine → 6-Phosphosucrose + Protein histidine in the cytosol. Protein-N(pai)-phosphohistidine:sugar N(pai)-phosphotransferase (EC 2.7.1.69), no gene assigned.
- Phosphate + H+ + Starch ⇌ Glucose-1-phosphate + Amylose in the cytosol. 1,4-alpha-D-Glucan:orthophosphate alpha-D-glucosyltransferase (EC 2.4.1.1), no gene assigned.
- ATP + Glucose-1-phosphate ⇌ PPi + ADPglucose in the cytosol. ATP:alpha-D-glucose-1-phosphate adenyltransferase (EC 2.7.7.27), no gene assigned.
- H2O + Cyclomaltodextrin → Maltodextrin in the cytosol. Cyclomaltodextrin dextrin-hydrolase (decyclizing) (EC 3.2.1.54), no gene assigned.
- H2O + D-Glucoside → D-Glucose + ROH in the cytosol. D-Glucoside glucohydrolase (EC 3.2.1.21), no gene assigned.
- H+ + TRHL + Protein N-pros-phosphohistidine → Trehalose 6-phosphate + Protein histidine in the cytosol. rxn11965 (EC 2.7.1.69), no gene assigned.
- Starch → 4 D-Glucose + Maltose in the cytosol. 1,4-alpha-D-Glucan maltohydrolase (EC 3.2.1.2), no gene assigned.
- H2O + Maltose → 2 D-Glucose in the cytosol. alpha-D-Glucoside glucohydrolase (EC 3.2.1.20), no gene assigned.
- H+ + Maltose + Protein N-pros-phosphohistidine → maltose-6-phosphate + Protein histidine in the cytosol. Protein-N(pai)-phosphohistidine:sugar N(pai)-phosphotransferase (EC 2.7.1.69), no gene assigned.